Path2Models BMID000000142590: Starch and sucrose metabolism
Organism: Corynebacterium pseudotuberculosis 31
22 reactions and 19 genes.
The model assigns no subsystems; reactions are grouped by the KEGG pathway of their KEGG reaction, so a group may be only a fragment of its pathway. Arrows are two-way because the pipeline did not curate directions.

1. alpha-D-Glucose 6-phosphate ketol-isomerase (MNXR35757_i), EC 5.3.1.9
   beta-D-fructofuranose 6-phosphate(2-) ⇌ alpha-D-glucose 6-phosphate(2-)  (intracellular)
   Genes: Cp31_0645
   KEGG R02740

2. alpha-D-Glucose 1-phosphate 1,6-phosphomutase (MNXR34277_i), EC 5.4.2.10, 5.4.2.2, 5.4.2.5, 5.4.2.6, 5.4.2.8
   alpha-D-glucose 6-phosphate(2-) ⇌ alpha-D-glucose 1-phosphate(2-)  (intracellular)
   Genes: Cp31_1682
   KEGG R00959

3. UTP:alpha-D-glucose-1-phosphate uridylyltransferase (MNXR37123_i), EC 2.7.7.9
   H(+) + diphosphate(3-) + UDP-D-glucose(2-) ⇌ H(+) + UTP (3-) + alpha-D-glucose 1-phosphate(2-)  (intracellular)
   Genes: Cp31_0671
   KEGG R00289

4. ATP:alpha-D-glucose-1-phosphate adenylyltransferase (MNXR33815_i), EC 2.7.7.27
   H(+) + ATP + alpha-D-glucose 1-phosphate(2-) ⇌ diphosphate(3-) + ADP-D-glucose  (intracellular)
   Genes: Cp31_0797
   KEGG R00948

5. ADP-glucose:1,4-alpha-D-glucan 4-alpha-D-glucosyltransferase (MNXR59368_i), EC 2.4.1.21
   linear maltodextrin + ADP ⇌ ADP-D-glucose + linear maltodextrin  (intracellular)
   Genes: Cp31_0796
   KEGG R02421, R06049

6. 1,4-alpha-D-Glucan:1,4-alpha-D-glucan 6-alpha-D-(1,4-alpha-D-glucano)-transferase (MNXR59322_i), EC 2.4.1.18
   linear maltodextrin ⇌ starch  (intracellular)
   Genes: Cp31_0866
   KEGG R02110, R06186

7. 1,4-alpha-D-Glucan glucanohydrolase (MNXR14946_i), EC 3.2.1.1
   starch ⇌ starch + H2O  (intracellular)
   Genes: Cp31_0054
   KEGG R02108, R06209

8. 1,4-alpha-D-Glucan:orthophosphate alpha-D-glucosyltransferase (MNXR59323_i), EC 2.4.1.1
   linear maltodextrin + alpha-D-glucose 1-phosphate(2-) ⇌ starch + phosphate  (intracellular)
   Genes: Cp31_1364
   KEGG R02111, R06185

9. R09995 (MNXR61295_i)
   alpha,alpha-trehalose ⇌ starch  (intracellular)
   Genes: Cp31_1385
   KEGG R09995

10. 1,4-alpha-D-Glucan:1,4-alpha-D-glucan 4-alpha-D-glycosyltransferase (MNXR59801_i), EC 2.4.1.25
   maltose ⇌ D-glucopyranose + linear maltodextrin  (intracellular)
   Genes: Cp31_1531
   KEGG R05196, R06069

11. alpha-maltose 1-phosphate:(1->4)-alpha-D-glucan 4-alpha-D-maltosyltransferase (MNXR61294_i), EC 2.4.99.16
   linear maltodextrin + phosphate ⇌ alpha-maltose 1-phosphate + linear maltodextrin  (intracellular)
   Genes: Cp31_0867
   KEGG R09994

12. ATP:alpha-D-glucose 6-phosphotransferase (MNXR14890_i), EC 2.7.1.1, 2.7.1.2
   H(+) + alpha-D-glucose 6-phosphate(2-) + ADP ⇌ ATP + alpha-D-glucose  (intracellular)
   Genes: Cp31_1436 or Cp31_2060 or Cp31_1218
   KEGG R01786

13. sucrose alpha-glucohydrolase (MNXR11052_i), EC 3.2.1.20, 3.2.1.21, 3.2.1.22, 3.2.1.26, 3.2.1.48
   sucrose + H2O ⇌ beta-D-fructofuranose + alpha-D-glucose  (intracellular)
   Genes: Cp31_0794
   KEGG R00802, R06088

14. maltose glucohydrolase (MNXR14508_i), EC 3.2.1.20
   maltose + H2O ⇌ 2 alpha-D-glucose  (intracellular)
   Genes: Cp31_1531
   KEGG R00028, R06084

15. alpha-D-Glucose 6-phosphate phosphohydrolase (MNXR14892_i), EC 3.1.3.9
   H2O + alpha-D-glucose 6-phosphate(2-) ⇌ phosphate + alpha-D-glucose  (intracellular)
   Genes: Cp31_1218 or Cp31_1436 or Cp31_2060
   KEGG R01788

16. Sucrose 6-phosphate fructohydrolase (MNXR57585_i), EC 3.2.1.26, 3.2.1.-
   H2O + Sucrose 6-phosphate ⇌ beta-D-fructofuranose + alpha-D-glucose 6-phosphate(2-)  (intracellular)
   Genes: Cp31_0794
   KEGG R03921

17. UDPglucose:D-glucose-6-phosphate 1-alpha-D-glucosyltransferase (MNXR59394_i), EC 2.4.1.15
   H(+) + UDP + alpha,alpha-trehalose 6-phosphate(2-) ⇌ alpha-D-glucose 6-phosphate(2-) + UDP-D-glucose(2-)  (intracellular)
   Genes: Cp31_1744
   KEGG R02737, R06226

18. UDP-glucose:NAD+ 6-oxidoreductase (MNXR24865_i), EC 1.1.1.22
   H2O + UDP-D-glucose(2-) + 2 NAD(+) ⇌ 3 H(+) + 2 NADH(2-) + UDP-alpha-D-glucuronate(3-)  (intracellular)
   Genes: Cp31_1921
   KEGG R00286

19. Trehalose-6-phosphate phosphohydrolase (MNXR5121_i), EC 3.1.3.12
   H2O + alpha,alpha-trehalose 6-phosphate(2-) ⇌ alpha,alpha-trehalose + phosphate  (intracellular)
   Genes: Cp31_1746
   KEGG R02778, R06228

20. R02780 (MNXR15148_i), EC 2.7.1.69
   2 H(+) + alpha,alpha-trehalose 6-phosphate(2-) + Protein histidine ⇌ alpha,alpha-trehalose + Protein N(pi)-phospho-L-histidine  (intracellular)
   Genes: Cp31_0139
   KEGG R02780, R06229

21. Protein-N(pai)-phosphohistidine:sugar N(pai)-phosphotransferase (MNXR15560_i), EC 2.7.1.69
   2 H(+) + maltose 6'-phosphate(2-) + Protein histidine ⇌ maltose + Protein N(pi)-phospho-L-histidine  (intracellular)
   Genes: Cp31_0139
   KEGG R04111, R06236

22. Maltose alpha-D-glucosylmutase (MNXR3648_i), EC 5.4.99.16, 5.4.99.6
   alpha,alpha-trehalose ⇌ maltose  (intracellular)
   Genes: Cp31_0054
   KEGG R01557, R06218

Genes: Cp31_0645, Cp31_1682, Cp31_1436, Cp31_2060, Cp31_1218, Cp31_0671, Cp31_1921, Cp31_0794, Cp31_1744, Cp31_0797, Cp31_0866, Cp31_1746, Cp31_0054, Cp31_1364, Cp31_1531, Cp31_0796, Cp31_0139, Cp31_0867, Cp31_1385